Nucleotide metabolism in an organism or community that the file does not name
Subsystem of Model Exported from COBRA Toolbox (emilpaulitz/PCM), a genome-scale metabolic model of an organism or community that the file does not name. It holds 45 reactions and 13 genes.

reaction | equation | compartment | EC | gene rule | PMID
N6-(1,2-dicarboxyethyl)AMP AMP-lyase (fumarate-forming) | adenylo-succinate → Adenosine 5-monophosphate + Fumarate | chloroplast | 4.3.2.2 | ATBla_1_1G41400 or ATBla_1_4G25630 | -
ATP:AMP phosphotransferase | Adenosine 5-triphosphate + Adenosine 5-monophosphate ⇌ 2 Adenosine 5-diphosphate | chloroplast | 2.7.4.3 | ATBla_1_5G35610 | -
ATP:IDP phosphotransferase | Adenosine 5-triphosphate + H+, proton + IDP ⇌ Adenosine 5-diphosphate + ITP | chloroplast | 2.7.4.6 | ATBla_1_5G61990 | -
ATP:UMP phosphotransferase | Adenosine 5-triphosphate + Uridine 5-phosphate ⇌ Adenosine 5-diphosphate + Uridine diphosphate | chloroplast | 2.7.4.14, 2.7.4.22 | At3g18680 | -
ATP:dTDP phosphotransferase | Adenosine 5-triphosphate + H+, proton + dTDP ⇌ Adenosine 5-diphosphate + dTTP | chloroplast | 2.7.4.6 | At4g11010 or At4g23900 or At5g63310 | -
ATP:dCDP phosphotransferase | Adenosine 5-triphosphate + H+, proton + dCDP ⇌ Adenosine 5-diphosphate + dCTP | chloroplast | 2.7.4.6 | At4g11010 or At4g23900 or At5g63310 | -
ATP:dUDP phosphotransferase | Adenosine 5-triphosphate + dUDP ⇌ Adenosine 5-diphosphate + dUTP | chloroplast | 2.7.4.6 | At4g11010 or At4g23900 or At5g63310 | -
ATP:GMP phosphotransferase | Adenosine 5-triphosphate + GMP ⇌ Adenosine 5-diphosphate + Guanosine diphosphate + 2 H+, proton | chloroplast | 2.7.4.8 | At3g06200 | -
ATP:CMP phosphotransferase | Adenosine 5-triphosphate + Cytidine 5-monophosphate ⇌ Adenosine 5-diphosphate + CDP | chloroplast | 2.7.4.14, 2.7.4.25 | - | -
2'-deoxyadenosine 5'-diphosphate:oxidized-thioredoxin 2'-oxidoreductase | Adenosine 5-diphosphate + Thioredoxin → H2O, water + dADP + Thioredoxin disulfide | chloroplast | 1.17.4.1 | - | -
ATP pyrophosphohydrolase | H2O, water + Adenosine 5-triphosphate → Diphosphate, Pyrophosphate + Adenosine 5-monophosphate + H+, proton | chloroplast | 3.1.4.1, 3.6.1.8, 3.6.1.9 | - | -
AMP:diphosphate phospho-D-ribosyltransferase | Diphosphate, Pyrophosphate + Adenosine 5-monophosphate ⇌ 5-Phosphoribosyl 1-pyrophosphate + Adenine | chloroplast | 2.4.2.7 | At1g27450 | -
UMP:diphosphate phospho-alpha-D-ribosyltransferase | Diphosphate, Pyrophosphate + Uridine 5-phosphate ⇌ Uracil + 5-Phosphoribosyl 1-pyrophosphate | chloroplast | 2.4.2.9 | At3g53900 | -
adenosine 5'-monophosphate phosphohydrolase | H2O, water + Adenosine 5-monophosphate → Orthophosphate + Adenosine | chloroplast | 3.1.3.5 | - | -
ATP:adenosine 5'-phosphotransferase | Adenosine 5-triphosphate + Adenosine → Adenosine 5-diphosphate + Adenosine 5-monophosphate + H+, proton | chloroplast | 2.7.1.20 | - | -
AMP aminohydrolase | H2O, water + Adenosine 5-monophosphate + H+, proton → Ammonia + Inosine 5-Monophosphate | chloroplast | 3.5.4.17, 3.5.4.6 | - | -
IMP:NAD+ oxidoreductase | H2O, water + Nicotinamide adenine dinucleotide + H+, proton + Inosine 5-Monophosphate ⇌ Nicotinamide adenine dinucleotide - reduced + Xanthosine 5'-phosphate | chloroplast | 1.1.1.205 | - | -
xanthosine-5'-phosphate:L-glutamine amido-ligase (AMP-forming) | H2O, water + Adenosine 5-triphosphate + Glutamine + Xanthosine 5'-phosphate → Diphosphate, Pyrophosphate + Adenosine 5-monophosphate + Glutamate + 2 H+, proton + GMP | chloroplast | 6.3.5.2 | - | -
ATP:dGDP phosphotransferase | Adenosine 5-triphosphate + H+, proton + dGDP → Adenosine 5-diphosphate + dGTP | chloroplast | 2.7.4.6 | At4g11010 or At4g23900 or At5g63310 | -
ATP:dTMP phosphotransferase | Adenosine 5-triphosphate + H+, proton + dTMP → Adenosine 5-diphosphate + dTDP | chloroplast | 2.7.4.12, 2.7.4.9 | - | -
ATP:deoxyuridine 5'-phosphotransferase | Adenosine 5-triphosphate + H+, proton + Deoxyuridine → Adenosine 5-diphosphate + dUMP | chloroplast | 2.7.1.145, 2.7.1.21 | - | -
5,10-methylenetetrahydrofolate,NADPH:dUMP C-methyltransferase | Nicotinamide adenine dinucleotide phosphate - reduced + H+, proton + 5,10-Methylenetetrahydrofolate + dUMP → Nicotinamide adenine dinucleotide phosphate + 5,6,7,8-Tetrahydrofolate + dTMP | chloroplast | 2.1.1.148 | - | -
2'-deoxyguanosine 5'-diphosphate:oxidized-thioredoxin 2'-oxidoreductase | Guanosine diphosphate + 3 H+, proton + Thioredoxin → H2O, water + dGDP + Thioredoxin disulfide | chloroplast | 1.17.4.1 | - | -
GTP phosphohydrolase | H2O, water + Guanosine triphosphate → Orthophosphate + Guanosine diphosphate + H+, proton | chloroplast | 3.6.1.5, 3.6.5.1, 3.6.5.2, 3.6.5.3 | - | -
2'-deoxycytidine diphosphate:oxidized-thioredoxin 2'-oxidoreductase | 3 H+, proton + CDP + Thioredoxin → H2O, water + dCDP + Thioredoxin disulfide | chloroplast | 1.17.4.1 | - | -
cytidine-5'-monophosphate phosphohydrolase | H2O, water + Cytidine 5-monophosphate → Orthophosphate + Cytidine | chloroplast | 3.1.3.5, 3.1.3.91 | - | -
ATP:cytidine 5'-phosphotransferase | Adenosine 5-triphosphate + Cytidine → Adenosine 5-diphosphate + Cytidine 5-monophosphate + H+, proton | chloroplast | 2.7.1.213, 2.7.1.48 | At3g27190 or At5g40870 | -
dUTP nucleotidohydrolase | H2O, water + H+, proton + dUTP → Diphosphate, Pyrophosphate + dUMP | chloroplast | 3.6.1.23 | - | -
cytidine aminohydrolase | H2O, water + H+, proton + Cytidine → Ammonia + Uridine | chloroplast | 3.5.4.5 | - | -
ATP:uridine 5'-phosphotransferase | Adenosine 5-triphosphate + Uridine → Adenosine 5-diphosphate + H+, proton + Uridine 5-phosphate | chloroplast | 2.7.1.213, 2.7.1.48 | At3g27190 or At5g40870 | -
UTP:formate 2'-oxidoreductase | Formate + Uridine triphosphate + H+, proton → H2O, water + CO2, carbon dioxide + dUTP | chloroplast | 1.1.98.6 | - | -
uridine 5'-monophosphate phosphohydrolase | H2O, water + Uridine 5-phosphate → Orthophosphate + Uridine | chloroplast | 3.1.3.5 | - | -
GTP:uridine 5'-phosphotransferase | Guanosine triphosphate + Uridine → Guanosine diphosphate + H+, proton + Uridine 5-phosphate | chloroplast | 2.7.1.48 | At3g27190 or At5g40870 | -
ATP:guanosine 5'-phosphotransferase | Adenosine 5-triphosphate + H+, proton + Guanosine → Adenosine 5-diphosphate + GMP | chloroplast | 2.7.1.73 | - | -
guanosine 5'-monophosphate phosphohydrolase | H2O, water + GMP → Orthophosphate + 2 H+, proton + Guanosine | chloroplast | 3.1.3.5 | - | -
deoxycytidine aminohydrolase | H2O, water + H+, proton + Deoxycytidine → Ammonia + Deoxyuridine | chloroplast | 3.5.4.5 | - | -
dCMP aminohydrolase | H2O, water + H+, proton + dCMP → Ammonia + dUMP | chloroplast | 3.5.4.12 | - | -
ATP:GDP phosphotransferase | Adenosine 5-triphosphate + Guanosine diphosphate → Adenosine 5-diphosphate + Guanosine triphosphate | chloroplast | 2.7.4.6 | ATBla_1_5G61990 | -
GTP:cytidine 5'-phosphotransferase | Guanosine triphosphate + Cytidine → Guanosine diphosphate + Cytidine 5-monophosphate + H+, proton | chloroplast | 2.7.1.48 | At3g27190 or At5g40870 | -
dCTP aminohydrolase | H2O, water + dCTP → Ammonia + 3 H+, proton + dUTP | chloroplast | 3.5.4.13 | - | -
xanthosine-5'-phosphate:ammonia ligase (AMP-forming) | Adenosine 5-triphosphate + Ammonia + Xanthosine 5'-phosphate → Diphosphate, Pyrophosphate + Adenosine 5-monophosphate + 2 H+, proton + GMP | chloroplast | 6.3.5.2 | - | -
ATP:dADP phosphotransferase | Adenosine 5-triphosphate + dADP → Adenosine 5-diphosphate + dATP | chloroplast | 2.7.4.6 | ATBla_1_5G61990 | -
ATP:CDP phosphotransferase | Adenosine 5-triphosphate + CDP → Adenosine 5-diphosphate + Cytidine triphosphate | chloroplast | 2.7.4.6 | ATBla_1_5G61990 | -
ATP:UDP phosphotransferase | Adenosine 5-triphosphate + Uridine diphosphate → Adenosine 5-diphosphate + Uridine triphosphate | chloroplast | 2.7.4.6 | ATBla_1_5G61990 | -
2'-deoxyuridine 5'-diphosphate:oxidized-thioredoxin 2'-oxidoreductase | Uridine diphosphate + Thioredoxin → H2O, water + dUDP + Thioredoxin disulfide | chloroplast | 1.17.4.1 | - | -